A KEGG organism pathway
Organism: Methylomonas sp. UP202 (Prokaryotes > Bacteria > other Gammaproteobacteria > Methylomonas)
Projected from a reference pathway through KEGG orthologs, so not all of it need apply to this organism.
Only part of this genome's gene assignments is listed here.

[Reactions]
- L-Glutamate <=> Ammonia + 2-Oxoglutarate. L-Glutamate + NADP+ + H2O <=> 2-Oxoglutarate + Ammonia + NADPH + H+ (R00248, EC 1.4.1.13). Catalysed by glutamate synthase (NADPH) large chain: QC632_13860.
- L-Glutamine + 2-Oxoglutarate => L-Glutamate. 2 L-Glutamate + NADP+ <=> L-Glutamine + 2-Oxoglutarate + NADPH + H+ (R00114, EC 1.4.1.13). Catalysed by glutamate synthase (NADPH) large chain: QC632_13860.
- L-Glutamate => L-Glutamine. ATP + L-Glutamate + Ammonia <=> ADP + Orthophosphate + L-Glutamine (R00253, EC 6.3.1.2). Catalysed by glutamine synthetase: glnA (QC632_16175).
- L-Glutamine => Ammonia + L-Glutamate. L-Glutamine + H2O <=> L-Glutamate + Ammonia (R00256, EC 6.3.5.5). Catalysed by carbamoyl-phosphate synthase large subunit: carB (QC632_09830); carbamoyl-phosphate synthase small subunit: carA (QC632_09825).
- L-Glutamine => Carbamoyl phosphate. 2 ATP + L-Glutamine + HCO3- + H2O <=> 2 ADP + Orthophosphate + L-Glutamate + Carbamoyl phosphate (R00575, EC 6.3.5.5). Catalysed by carbamoyl-phosphate synthase large subunit: carB; carbamoyl-phosphate synthase small subunit: carA.
- L-Glutamine => D-Glucosamine 6-phosphate. L-Glutamine + D-Fructose 6-phosphate <=> L-Glutamate + D-Glucosamine 6-phosphate (R00768, EC 2.6.1.16). Catalysed by glutamine---fructose-6-phosphate transaminase (isomerizing): glmS (QC632_23975).
- L-Glutamine => 5-Phosphoribosylamine. 5-Phosphoribosylamine + Diphosphate + L-Glutamate <=> L-Glutamine + 5-Phospho-alpha-D-ribose 1-diphosphate + H2O (R01072, EC 2.4.2.14). Catalysed by amidophosphoribosyltransferase: purF (QC632_06510).
- Pyruvate => L-Alanine. L-Alanine + NAD+ + H2O <=> Pyruvate + Ammonia + NADH + H+ (R00396, EC 1.4.1.1). Catalysed by alanine dehydrogenase: ald (QC632_07060).
- L-Alanine => Pyruvate. L-Alanine + Glyoxylate <=> Pyruvate + Glycine (R00369, EC 2.6.1.44). Catalysed by alanine-glyoxylate transaminase / serine-glyoxylate transaminase / serine-pyruvate transaminase: QC632_17205.
- L-Aspartate <=> Oxaloacetate. L-Aspartate + 2-Oxoglutarate <=> Oxaloacetate + L-Glutamate (R00355, EC 2.6.1.1). Catalysed by aspartate aminotransferase: QC632_10290.
- L-Aspartate => Oxaloacetate. L-Aspartate + H2O + Oxygen <=> Oxaloacetate + Ammonia + Hydrogen peroxide (R00357, EC 1.4.3.16). Catalysed by L-aspartate oxidase: nadB (QC632_09350).
- L-Aspartate <=> L-Asparagine. ATP + L-Aspartate + L-Glutamine + H2O <=> AMP + Diphosphate + L-Asparagine + L-Glutamate (R00578, EC 6.3.5.4). Catalysed by asparagine synthase (glutamine-hydrolysing): asnB (QC632_03200), QC632_21210, QC632_21250.
- L-Aspartate => N6-(1,2-Dicarboxyethyl)-AMP. GTP + IMP + L-Aspartate <=> GDP + Orthophosphate + N6-(1,2-Dicarboxyethyl)-AMP (R01135, EC 6.3.4.4). Catalysed by adenylosuccinate synthase: QC632_08945.
- N6-(1,2-Dicarboxyethyl)-AMP => Fumarate. N6-(1,2-Dicarboxyethyl)-AMP <=> Fumarate + AMP (R01083, EC 4.3.2.2). Catalysed by adenylosuccinate lyase: purB (QC632_17695).
- L-Aspartate => N-Carbamoyl-L-aspartate. Carbamoyl phosphate + L-Aspartate <=> Orthophosphate + N-Carbamoyl-L-aspartate (R01397, EC 2.1.3.2). Catalysed by aspartate carbamoyltransferase catalytic subunit: QC632_00240.
- L-Aspartate => N-(L-Arginino)succinate. ATP + L-Citrulline + L-Aspartate <=> AMP + Diphosphate + N-(L-Arginino)succinate (R01954, EC 6.3.4.5). Catalysed by argininosuccinate synthase: QC632_15245.
- N-(L-Arginino)succinate => Fumarate. N-(L-Arginino)succinate <=> Fumarate + L-Arginine (R01086, EC 4.3.2.1). Catalysed by argininosuccinate lyase: argH (QC632_13915).

Name of this pathway: Alanine, aspartate and glutamate metabolism - Methylomonas sp. UP202
KEGG pathway meup00250
Class: Metabolism > Amino acid metabolism
